allopregnanolone biosynthesis in an organism or community that the file does not name
Subsystem of filtered-Reactions.tbl (DriesClose/Validation-PaRMMoSaHN), a genome-scale metabolic model of an organism or community that the file does not name. It holds 13 reactions and 2 genes.

reaction | equation | compartment | EC | gene rule | PMID
5alpha-pregnane-3,20-dione:NADP+ 5-oxidoreductase | H+ + NADPH + Progesterone -> NADP + 5alpha-Pregnane-3,20-dione | cytosol | 1.3.1.22, 1.3.1.4, 1.3.1.30 | MAHDIM_03265 | -
3alpha-hydroxy-5alpha-pregnan-20-one:NADP+ 3-oxidoreductase(A-specific) | H+ + NADPH + 5alpha-Pregnane-3,20-dione <-> NADP + 3-alpha-OH DHP | cytosol | 1.1.1.213 | MAHDIM_01965 | -
Androsterone:NAD+ oxidoreductase | NAD + Androsterone <-> H+ + NADH + Androstanedione | cytosol | 1.1.1.213 | MAHDIM_01965 | -
Androsterone:NADP+ oxidoreductase | NADP + Androsterone <-> H+ + NADPH + Androstanedione | cytosol | 1.1.1.213 | MAHDIM_01965 | -
5alpha-cholestan-3-one:NADP+ delta4-oxidoreductase | H+ + NADPH + Cholestenone -> NADP + 5alpha-Cholestan-3-one | cytosol | 1.3.1.22, 1.3.1.4, 1.3.1.30 | MAHDIM_03265 | -
4,5alpha-dihydrocortisone:NADP+ delta4-oxidoreductase | H+ + NADPH + Cortisone -> NADP + 4,5alpha-Dihydrocortisone | cytosol | 1.3.1.22, 1.3.1.4, 1.3.1.30 | MAHDIM_03265 | -
3alpha,7alpha-Dihydroxy-5beta-cholestane:NAD+ oxidoreductase (B-specific) | NAD + 5beta-Cholestane-3alpha,7alpha-diol <-> H+ + NADH + 7alpha-Hydroxy-5beta-cholestan-3-one | cytosol | 1.1.1.213 | MAHDIM_01965 | -
3alpha,7alpha-Dihydroxy-5beta-cholestane:NADP+ oxidoreductase (B-specific) | NADP + 5beta-Cholestane-3alpha,7alpha-diol <-> H+ + NADPH + 7alpha-Hydroxy-5beta-cholestan-3-one | cytosol | 1.1.1.213 | MAHDIM_01965 | -
3alpha,7alpha,12alpha-Trihydroxy-5beta-cholestane:NAD+ oxidoreductase (B-specific) | NAD + 3alpha,7alpha,12alpha-Trihydroxycoprostane <-> H+ + NADH + 7alpha,12alpha-Dihydroxy-5beta-cholestan-3-one | cytosol | 1.1.1.213 | MAHDIM_01965 | -
3alpha,7alpha,12alpha-Trihydroxy-5beta-cholestane:NADP+ oxidoreductase (B-specific) | NADP + 3alpha,7alpha,12alpha-Trihydroxycoprostane <-> H+ + NADPH + 7alpha,12alpha-Dihydroxy-5beta-cholestan-3-one | cytosol | 1.1.1.213 | MAHDIM_01965 | -
5alpha-Dihydrodeoxycorticosterone:NADP+ 5-oxidoreductase | H+ + NADPH + DOC -> NADP + Allopregnane-21-ol-3,20-dione | cytosol | 1.3.1.22, 1.3.1.4, 1.3.1.30 | MAHDIM_03265 | -
3alpha,21-dihydroxy-5alpha-pregnan-20-one:NADP+ 3-oxidoreductase(A-specific) | H+ + NADPH + Allopregnane-21-ol-3,20-dione <-> NADP + 5-alpha-THDOC | cytosol | 1.1.1.213 | MAHDIM_01965 | -
5alpha-pregnane-3alpha,20alpha-diol:NADP+ oxidoreductase(A-specific) | H+ + NADPH + Allopregnan-20alpha-ol-3-one <-> NADP + Allopregnane-3alpha,20alpha-diol | cytosol | 1.1.1.213 | MAHDIM_01965 | -

Genes: MAHDIM_03265, MAHDIM_01965